Other glycan degradation - Aeromonas sp. ASNIH3
KEGG pathway aea00511
Organism: Aeromonas sp. ASNIH3 (Prokaryotes > Bacteria > other Gammaproteobacteria > Aeromonas)
Derived from the reference map by orthology, which does not show that the pathway is active here.
Class: Metabolism > Glycan biosynthesis and metabolism

Genes
  lacZ (C2U39_20565): beta-galactosidase [K01190; EC 3.2.1.23]
  C2U39_00010: beta-galactosidase subunit alpha [K12111; EC 3.2.1.23]
  C2U39_00015: beta-galactosidase subunit beta [K12112]
  C2U39_06415: beta-hexosaminidase [K12373; EC 3.2.1.52]
  C2U39_07180: beta-N-acetylhexosaminidase [K12373; EC 3.2.1.52]
